Phenylalanine metabolism in Rhizobium tropici CIAT 899
Subsystem of Path2Models BMID000000142381, a genome-scale metabolic model of Rhizobium tropici CIAT 899. It holds 22 reactions and 37 genes.
The model assigns no subsystems; reactions are grouped by the KEGG pathway of their KEGG reaction, so a group may be only a fragment of its pathway. Arrows are two-way because the pipeline did not curate directions.

1. L-Phenylalanine:2-oxoglutarate aminotransferase, EC 2.6.1.1, 2.6.1.24, 2.6.1.42, 2.6.1.5, 2.6.1.57, 2.6.1.58, 2.6.1.60, 2.6.1.7, 2.6.1.9
   2-oxoglutarate + L-phenylalanine <-> keto-phenylpyruvate + L-glutamate  (intracellular)
   Genes: RTCIAT899_PC02365 or RTCIAT899_CH04905 or RTCIAT899_CH05665 or RTCIAT899_CH16435 or RTCIAT899_PB00575 or RTCIAT899_CH12570 or RTCIAT899_PC04445
   KEGG R00694

2. Phenylpyruvate:oxygen oxidoreductase (hydroxylating,decarboxylating), EC 1.13.11.27
   CO(2) + (2-hydroxyphenyl)acetate <-> keto-phenylpyruvate + dioxygen  (intracellular)
   Genes: RTCIAT899_PC05320
   KEGG R01372

3. Phenethylamine:oxygen oxidoreductase (deaminating), EC 1.4.3.21, 1.4.3.22, 1.4.3.4, 1.4.3.6
   H2O + dioxygen + phenylethylamine <-> NH4(+) + hydrogen peroxide + phenylacetaldehyde  (intracellular)
   Genes: RTCIAT899_CH15020 or RTCIAT899_PB01965
   KEGG R02613

4. D-phenylalanine:acceptor oxidoreductase (deaminating), EC 1.4.99.1
   H2O + D-phenylalanine zwitterion + an oxidized electron acceptor <-> NH4(+) + keto-phenylpyruvate + AH2  (intracellular)
   Genes: RTCIAT899_CH03695 or RTCIAT899_PC00930 or RTCIAT899_PC01030 or RTCIAT899_PC02215 or RTCIAT899_PC06970
   KEGG R01374

5. 2-phenylacetamide amidohydrolase, EC 3.5.1.4
   H(+) + H2O + 2-phenylacetamide <-> H(+) + NH4(+) + phenylacetate  (intracellular)
   Genes: RTCIAT899_PC03600
   KEGG R02540

6. L-phenylalanine:NAD+ oxidoreductase (deaminating), EC 1.4.1.20, 1.4.1.9
   H2O + NAD(+) + L-phenylalanine <-> H(+) + NADH(2-) + NH4(+) + keto-phenylpyruvate  (intracellular)
   Genes: RTCIAT899_CH04905 or RTCIAT899_CH05665 or RTCIAT899_CH12570 or RTCIAT899_CH16435 or RTCIAT899_PB00575 or RTCIAT899_PC02365 or RTCIAT899_PC04445
   KEGG R00688

7. Phenylethylalcohol:NAD+ oxidoreductase, EC 1.1.1.1, 1.1.1.90
   H(+) + NADH(2-) + phenylacetaldehyde <-> 2-phenylethanol + NAD(+)  (intracellular)
   Genes: RTCIAT899_PA00690
   KEGG R02611

8. trans-cinnamate,NADH:oxygen oxidoreductase (2,3-hydroxylating), EC 1.14.12.19
   H(+) + NADH(2-) + dioxygen + (2E)-3-phenylprop-2-enoate <-> (2E)-3-(cis-5,6-dihydroxycyclohexa-1,3-dien-1-yl)prop-2-enoate + NAD(+)  (intracellular)
   Genes: RTCIAT899_PC07060
   KEGG R06783

9. 3-phenylpropanoate,NADH:oxygen oxidoreductase (2,3-hydroxylating), EC 1.14.12.19
   H(+) + NADH(2-) + 3-phenylpropionate + dioxygen <-> 3-(cis-5,6-dihydroxycyclohexa-1,3-dienyl)propanoate + NAD(+)  (intracellular)
   Genes: RTCIAT899_PC07060
   KEGG R06782

10. (S)-3-hydroxyacyl-CoA:NAD+ oxidoreductase, EC 1.1.1.157, 1.1.1.35
   H(+) + NADH(2-) + 3-oxoadipyl-CoA(5-) <-> 3-hydroxyadipyl-CoA + NAD(+)  (intracellular)
   Genes: RTCIAT899_CH16345 or RTCIAT899_PB02050 or RTCIAT899_CH03060
   KEGG R06941

11. (3S)-3-hydroxyacyl-CoA hydro-lyase, EC 4.2.1.17
   H2O + 2,3-didehydroadipoyl-CoA <-> 3-hydroxyadipyl-CoA  (intracellular)
   Genes: RTCIAT899_CH02205 or RTCIAT899_CH03130 or RTCIAT899_CH03060
   KEGG R06942

12. L-Phenylalanine:oxygen oxidoreductase (deaminating), EC 1.4.3.2
   H2O + dioxygen + L-phenylalanine <-> NH4(+) + keto-phenylpyruvate + hydrogen peroxide  (intracellular)
   Genes: RTCIAT899_CH04905 or RTCIAT899_CH05665 or RTCIAT899_CH12570 or RTCIAT899_CH16435 or RTCIAT899_PB00575 or RTCIAT899_PC02365 or RTCIAT899_PC04445
   KEGG R00689

13. D-Phenylalanine:2-oxoglutarate aminotransferase, EC 2.6.1.21
   2-oxoglutarate + D-phenylalanine zwitterion <-> keto-phenylpyruvate + D-glutamate  (intracellular)
   Genes: RTCIAT899_CH08685
   KEGG R01582

14. L-phenylalanine:pyruvate aminotransferase, EC 2.6.1.58
   pyruvate + L-phenylalanine <-> keto-phenylpyruvate + L-alanine zwitterion  (intracellular)
   Genes: RTCIAT899_CH04905 or RTCIAT899_CH05665 or RTCIAT899_CH12570 or RTCIAT899_CH16435 or RTCIAT899_PB00575 or RTCIAT899_PC02365 or RTCIAT899_PC04445
   KEGG R00692

15. Phenylacetate:CoA ligase, EC 6.2.1.-, 6.2.1.30
   diphosphate(3-) + AMP + phenylacetyl-CoA(4-) <-> CoA + ATP + phenylacetate  (intracellular)
   Genes: RTCIAT899_PC02440
   KEGG R02539

16. L-Phenylalanine:oxygen 2-oxidoreductase (decarboxylating), EC 1.11.1.21, 1.11.1.7
   dioxygen + L-phenylalanine <-> CO(2) + 2-phenylacetamide  (intracellular)
   Genes: RTCIAT899_PC06735
   KEGG R00698

17. phenylacetyl-CoA:oxygen oxidoreductase (1,2-epoxidizing), EC 1.14.13.149
   H2O + 2-(1,2-epoxy-1,2-dihydrophenyl)acetyl-CoA + NADP(+) <-> H(+) + dioxygen + phenylacetyl-CoA(4-) + NADPH  (intracellular)
   Genes: RTCIAT899_PC02390 or RTCIAT899_PC02395 or RTCIAT899_PC02400 or RTCIAT899_PC02405 or RTCIAT899_PC02410
   KEGG R09838

18. N-Benzoylglycine amidohydrolase, EC 3.5.1.32
   benzoate + glycine <-> N-benzoylglycine + H2O  (intracellular)
   Genes: RTCIAT899_CH00965 or RTCIAT899_CH16555 or RTCIAT899_PC04550 or RTCIAT899_PC06720
   KEGG R01424

19. 2-(1,2-epoxy-1,2-dihydrophenyl)acetyl-CoA isomerase, EC 5.3.3.18
   oxepin-CoA <-> 2-(1,2-epoxy-1,2-dihydrophenyl)acetyl-CoA  (intracellular)
   Genes: RTCIAT899_PC02450
   KEGG R09837

20. 2-oxepin-2(3H)-ylideneacetyl-CoA hydrolyase, EC 3.7.1.16
   H2O + oxepin-CoA <-> 3-oxo-5,6-dehydrosuberyl-CoA semialdehyde  (intracellular)
   Genes: RTCIAT899_PC02420
   KEGG R09836

21. 3-oxo-5,6-dehydrosuberyl-CoA semialdehyde:NADP+ oxidoreductase, EC 1.17.1.7
   H2O + 3-oxo-5,6-dehydrosuberyl-CoA semialdehyde + NADP(+) <-> 2 H(+) + 3-oxo-5,6-dehydrosuberyl-CoA + NADPH  (intracellular)
   Genes: RTCIAT899_PC02420
   KEGG R09820

22. R09839
   CoA + 3-oxo-5,6-dehydrosuberyl-CoA <-> acetyl-CoA(4-) + 2,3-didehydroadipoyl-CoA  (intracellular)
   Genes: RTCIAT899_PC02450
   KEGG R09839

Genes: RTCIAT899_PC02440, RTCIAT899_CH15020, RTCIAT899_PB01965, RTCIAT899_PC05320, RTCIAT899_PC02365, RTCIAT899_CH04905, RTCIAT899_CH05665, RTCIAT899_CH16435, RTCIAT899_PB00575, RTCIAT899_CH12570, RTCIAT899_PC04445, RTCIAT899_CH08685, RTCIAT899_CH03695, RTCIAT899_PC00930, RTCIAT899_PC01030, RTCIAT899_PC02215, RTCIAT899_PC06970, RTCIAT899_PA00690, RTCIAT899_PC03600, RTCIAT899_PC07060, RTCIAT899_CH00965, RTCIAT899_CH16555, RTCIAT899_PC04550, RTCIAT899_PC06720, RTCIAT899_PC06735, RTCIAT899_PC02390, RTCIAT899_PC02395, RTCIAT899_PC02400, RTCIAT899_PC02405, RTCIAT899_PC02410, RTCIAT899_PC02450, RTCIAT899_PC02420, RTCIAT899_CH02205, RTCIAT899_CH03130, RTCIAT899_CH03060, RTCIAT899_CH16345, RTCIAT899_PB02050